Nucleotide metabolism - Spirosoma sp. SC4-14
KEGG pathway spio01232
Organism: Spirosoma sp. SC4-14 (Prokaryotes > Bacteria > Bacteroidota > Spirosoma)
The steps and any description are KEGG's general ones. This genome's genes are matched to them by orthology.
Only part of this genome's gene assignments is listed here.
Class: Pathway map

Reactions
  IMP => Inosine. IMP + H2O <=> Inosine + Orthophosphate (R01126, EC 3.1.3.5). Catalysed by 5'/3'-nucleotidase: surE (WBJ53_16310).
  AMP => Adenosine. AMP + H2O <=> Adenosine + Orthophosphate (R00183, EC 3.1.3.5). Catalysed by 5'/3'-nucleotidase: surE.
  Adenosine => Inosine. Adenosine + H2O <=> Inosine + Ammonia (R01560, EC 3.5.4.4). Catalysed by adenosine deaminase: WBJ53_24195, add (WBJ53_27780).
  Hypoxanthine => Xanthine. Hypoxanthine + NAD+ + H2O <=> Xanthine + NADH + H+ (R01768, EC 1.17.1.4). Catalysed by xanthine dehydrogenase YagR molybdenum-binding subunit: WBJ53_15455; xanthine dehydrogenase YagT iron-sulfur-binding subunit: WBJ53_28905.
  N6-(1,2-Dicarboxyethyl)-AMP => AMP. N6-(1,2-Dicarboxyethyl)-AMP <=> Fumarate + AMP (R01083, EC 4.3.2.2). Catalysed by adenylosuccinate lyase: purB (WBJ53_31340).
  UMP <=> UDP. ATP + UMP <=> ADP + UDP (R00158, EC 2.7.4.22). Catalysed by uridylate kinase: pyrH (WBJ53_13740).
  GMP => Guanosine. GMP + H2O <=> Guanosine + Orthophosphate (R01227, EC 3.1.3.5). Catalysed by 5'/3'-nucleotidase: surE.
  Adenine => Hypoxanthine. Adenine + H2O <=> Hypoxanthine + Ammonia (R01244, EC 3.5.4.2). Catalysed by adenine deaminase: ade (WBJ53_21195).
  Hypoxanthine => IMP. IMP + Diphosphate <=> Hypoxanthine + 5-Phospho-alpha-D-ribose 1-diphosphate (R01132, EC 2.4.2.8). Catalysed by hypoxanthine phosphoribosyltransferase: hpt (WBJ53_01290).
  dGMP => Deoxyguanosine. dGMP + H2O <=> Deoxyguanosine + Orthophosphate (R01968, EC 3.1.3.5). Catalysed by 5'/3'-nucleotidase: surE.
  Guanine => GMP. GMP + Diphosphate <=> Guanine + 5-Phospho-alpha-D-ribose 1-diphosphate (R01229, EC 2.4.2.8). Catalysed by hypoxanthine phosphoribosyltransferase: hpt.
  Uracil => UMP. UMP + Diphosphate <=> Uracil + 5-Phospho-alpha-D-ribose 1-diphosphate (R00966, EC 2.4.2.9). Catalysed by uracil phosphoribosyltransferase: upp (WBJ53_30630); pyrimidine operon attenuation protein / uracil phosphoribosyltransferase: WBJ53_28535.
  UMP => Uridine. UMP + H2O <=> Uridine + Orthophosphate (R00963, EC 3.1.3.5). Catalysed by 5'/3'-nucleotidase: surE.
  Uridine => UMP. ATP + Uridine <=> ADP + UMP (R00964, EC 2.7.1.48). Catalysed by uridine kinase: udk (WBJ53_31235).
  Uridine => UMP. GTP + Uridine <=> GDP + UMP (R00968, EC 2.7.1.48). Catalysed by uridine kinase: udk.
  CMP => Cytidine. CMP + H2O <=> Cytidine + Orthophosphate (R00511, EC 3.1.3.5). Catalysed by 5'/3'-nucleotidase: surE.
  Cytidine => CMP. ATP + Cytidine <=> ADP + CMP (R00513, EC 2.7.1.48). Catalysed by uridine kinase: udk.
  CMP <=> CDP. ATP + CMP <=> ADP + CDP (R00512, EC 2.7.4.25). Catalysed by CMP/dCMP kinase: cmk (WBJ53_04265).
  Cytidine => CMP. GTP + Cytidine <=> GDP + CMP (R00517, EC 2.7.1.48). Catalysed by uridine kinase: udk.
  dUMP => Deoxyuridine. dUMP + H2O <=> Deoxyuridine + Orthophosphate (R02102, EC 3.1.3.5). Catalysed by 5'/3'-nucleotidase: surE.
  dCMP => Deoxycytidine. dCMP + H2O <=> Deoxycytidine + Orthophosphate (R01664, EC 3.1.3.5). Catalysed by 5'/3'-nucleotidase: surE.
  dCMP <=> dCDP. ATP + dCMP <=> ADP + dCDP (R01665, EC 2.7.4.25). Catalysed by CMP/dCMP kinase: cmk.
  dTMP => Thymidine. dTMP + H2O <=> Thymidine + Orthophosphate (R01569, EC 3.1.3.5). Catalysed by 5'/3'-nucleotidase: surE.
  dTTP => dTMP. dTTP + H2O <=> dTMP + Diphosphate (R11323, EC 3.6.1.-). Catalysed by nucleoside triphosphate pyrophosphatase: WBJ53_23330.
  Xanthine => Xanthosine 5'-phosphate. Xanthosine 5'-phosphate + Diphosphate <=> Xanthine + 5-Phospho-alpha-D-ribose 1-diphosphate (R02142, EC 2.4.2.8). Catalysed by hypoxanthine phosphoribosyltransferase: hpt.
  Xanthosine 5'-phosphate => Xanthosine. Xanthosine 5'-phosphate + H2O <=> Xanthosine + Orthophosphate (R02719, EC 3.1.3.5). Catalysed by 5'/3'-nucleotidase: surE.
  UTP => UMP. UTP + H2O <=> UMP + Diphosphate (R00662, EC 3.6.1.-). Catalysed by nucleoside triphosphate pyrophosphatase: WBJ53_23330.
  CTP => CMP. CTP + H2O <=> CMP + Diphosphate (R00515, EC 3.6.1.-). Catalysed by nucleoside triphosphate pyrophosphatase: WBJ53_23330.
  XTP => Xanthosine 5'-phosphate. XTP + H2O <=> Xanthosine 5'-phosphate + Diphosphate (R02720, EC 3.6.1.66). Catalysed by XTP/dITP diphosphohydrolase: rdgB (WBJ53_30695).
  dITP => 2'-Deoxyinosine 5'-phosphate. dITP + H2O <=> 2'-Deoxyinosine 5'-phosphate + Diphosphate (R03531, EC 3.6.1.66). Catalysed by XTP/dITP diphosphohydrolase: rdgB.
  2'-Deoxyinosine 5'-phosphate => Deoxyinosine. 2'-Deoxyinosine 5'-phosphate + H2O <=> Deoxyinosine + Orthophosphate (R12958, EC 3.1.3.5). Catalysed by 5'/3'-nucleotidase: surE.
  dAMP => Deoxyadenosine. dAMP + H2O <=> Deoxyadenosine + Orthophosphate (R02088, EC 3.1.3.5). Catalysed by 5'/3'-nucleotidase: surE.
  Deoxyadenosine => Deoxyinosine. Deoxyadenosine + H2O <=> Deoxyinosine + Ammonia (R02556, EC 3.5.4.4). Catalysed by adenosine deaminase: WBJ53_24195, add.

Modules complete in this genome
  Adenine ribonucleotide biosynthesis, IMP => ADP,ATP (M00049)
